Entner-Doudoroff shunt in an organism or community that the file does not name
Subsystem of Pelethenecus_faecipullorum_corn_gapFilled_adapted (ParkinsonLab/Chicken_microbiome), a genome-scale metabolic model of an organism or community that the file does not name. It holds 3 reactions.

1. 2-dehydro-3-deoxy-D-galactonate-6-phosphate D-glyceraldehyde-3-phosphate-lyase (pyruvate-forming) (rxn00783_c0), EC 4.1.2.55, 4.1.2.14
   2-Dehydro-3-deoxy-D-galactonate 6-phosphate <=> Pyruvate + Glyceraldehyde3-phosphate  (cytosol)

2. 2-dehydro-3-deoxy-D-gluconate-6-phosphate D-glyceraldehyde-3-phosphate-lyase (rxn03884_c0), EC 4.1.2.55, 4.1.2.14
   2-Keto-3-deoxy-6-phosphogluconate <=> Pyruvate + Glyceraldehyde3-phosphate  (cytosol)

3. D-4-Hydroxy-2-oxoglutarate glyoxylate-lyase (rxn15044_c0), EC 4.1.2.55, 4.1.2.14
   (2R)-2-hydroxy-4-oxopentanedioate <=> Pyruvate + Glyoxalate  (cytosol)